One subsystem of Model Exported from COBRA Toolbox (emilpaulitz/PCM), a genome-scale metabolic model of an organism or community that the file does not name: 9 reactions and 14 genes.

reaction | equation | compartment | EC | gene rule | PMID
Isocitrate:NADP+ oxidoreductase (decarboxylating) | Nicotinamide adenine dinucleotide phosphate + Isocitrate <=> Nicotinamide adenine dinucleotide phosphate - reduced + CO2, carbon dioxide + alpha-Ketoglutarate, 2-Oxoglutarate | chloroplast | 1.1.1.42 | lcl_NC_029259.1_prot_XP_015633401.1_2056 | -
glutathione:NADP+ oxidoreductase | Nicotinamide adenine dinucleotide phosphate - reduced + H+, proton + Glutathione disulfide => Nicotinamide adenine dinucleotide phosphate + 2 Glutathione | chloroplast | 1.8.1.7 | LOC4331719 or LOC4348623 | -
glutathione:hydrogen-peroxide oxidoreductase | Hydrogen peroxide + 2 Glutathione => 2 H2O, water + Glutathione disulfide | chloroplast | 1.11.1.9 | lcl_NC_029261.1_prot_XP_015642936.1_725 | -
L-cysteinylglycine dipeptidase | H2O, water + Cys-Gly => Glycine + Cysteine | chloroplast | 3.4.11.1, 3.4.11.2, 3.4.11.23, 3.4.13.- | LOC4346337 | -
gamma-L-glutamyl-L-cysteine:glycine ligase (ADP-forming) | Adenosine 5-triphosphate + Glycine + gamma-L-Glutamyl-L-cysteine => Adenosine 5-diphosphate + Orthophosphate + Glutathione + 2 H+, proton | chloroplast | 6.3.2.3 | LOC4351008 | -
glutathione:dehydroascorbate oxidoreductase | 2 Glutathione + Dehydroascorbate => Ascorbate + Glutathione disulfide | chloroplast | 1.8.5.1 | LOC4340581 | -
glutathione gamma-glutamylaminopeptidase | H2O, water + Glutathione => Glutamate + Cys-Gly | chloroplast | 3.4.19.13 | unknown gene | -
L-glutamate:L-cysteine gamma-ligase (ADP-forming) | Adenosine 5-triphosphate + Glutamate + Cysteine => Adenosine 5-diphosphate + Orthophosphate + gamma-L-Glutamyl-L-cysteine | chloroplast | 6.3.2.2 | LOC4337696 or LOC4343165 or lcl_NC_029260.1_prot_XP_015640661.1_274 or lcl_NC_029260.1_prot_XP_015640662.1_275 or lcl_NC_029262.1_prot_XP_015647910.1_1491 | -
5-oxo-L-proline amidohydrolase (ATP-hydrolysing) | 2 H2O, water + Adenosine 5-triphosphate + 5-Oxoproline => Adenosine 5-diphosphate + Orthophosphate + Glutamate + 2 H+, proton | chloroplast | 3.5.2.9 | Potri.017G124400 or Potri.004G091000 | -

Genes: LOC4331719, LOC4348623, lcl_NC_029259.1_prot_XP_015633401.1_2056, LOC4337696, LOC4343165, lcl_NC_029260.1_prot_XP_015640661.1_274, lcl_NC_029260.1_prot_XP_015640662.1_275, lcl_NC_029262.1_prot_XP_015647910.1_1491, lcl_NC_029261.1_prot_XP_015642936.1_725, LOC4351008, LOC4346337, LOC4340581, Potri.017G124400, Potri.004G091000

Subsystem: Glutathione metabolism